poh1_transposed_filled_constrained (YahyaFarooqi/AntiGEM): Valine, leucine, and isoleucine metabolism
Organism: Bacillus subtilis subsp. subtilis str. 168
16 reactions and 15 genes.
The model file names no subsystems; reactions are grouped by the subsystem or pathway that their identifiers have in BiGG, VMH, KEGG or MetaCyc, so a group may be only a fragment of its pathway.

1. Acyl CoA dehydrogenase  isobutyryl CoA, EC 1.3.99.2
   2 Isobutyryl-CoA + O2 -> 2 2-Methylprop-2-enoyl-CoA + 2 H2O  (cytosol)
   Genes: ydbM [BSU04520] or ldeJ [BSU18260] or fadE [BSU32820]

2. Dihydroxy-acid dehydratase (2,3-dihydroxy-3-methylbutanoate), EC 4.2.1.9
   (R)-2,3-Dihydroxy-3-methylbutanoate -> 3-Methyl-2-oxobutanoate + H2O  (cytosol)
   Genes: ilvD [BSU21870]

3. 2-isopropylmalate synthase, EC 2.3.3.13
   3-Methyl-2-oxobutanoate + Acetyl-CoA + H2O -> 3-Carboxy-3-hydroxy-4-methylpentanoate + CoA + H+  (cytosol)
   Genes: leuA [BSU28280]

4. 2-isopropylmalate hydratase, EC 4.2.1.33
   2-Isopropylmaleate + H2O <-> 3-Carboxy-3-hydroxy-4-methylpentanoate  (cytosol)
   Genes: leuC [BSU28260] and leuD [BSU28250]

5. Valine transaminase, EC 2.6.1.42, 2.6.1.6
   2-Oxoglutarate + L-Valine <-> 3-Methyl-2-oxobutanoate + L-Glutamate  (cytosol)
   Genes: ilvK [BSU38550] or ilvE [BSU02390]

6. Isoleucine transaminase, EC 2.6.1.42
   2-Oxoglutarate + L-Isoleucine <-> (S)-3-Methyl-2-oxopentanoate + L-Glutamate  (cytosol)
   Genes: ilvE [BSU02390] or ilvK [BSU38550]

7. Leucine transaminase, EC 2.6.1.42, 2.6.1.6, 2.6.1.67
   2-Oxoglutarate + L-Leucine <-> 4-Methyl-2-oxopentanoate + L-Glutamate  (cytosol)
   Genes: ilvK [BSU38550] or ilvE [BSU02390]

8. 3-isopropylmalate dehydrogenase, EC 1.1.1.85
   3-Carboxy-2-hydroxy-4-methylpentanoate + NAD+ -> 3-Carboxy-4-methyl-2-oxopentanoate + H+ + NADH  (cytosol)
   Genes: leuB [BSU28270]

9. 2-Oxo-4-methyl-3-carboxypentanoate decarboxylation, EC 1.1.1.85
   3-Carboxy-4-methyl-2-oxopentanoate + H+ -> 4-Methyl-2-oxopentanoate + CO2  (cytosol)

10. 3-isopropylmalate dehydratase, EC 4.2.1.33
   3-Carboxy-2-hydroxy-4-methylpentanoate <-> 2-Isopropylmaleate + H2O  (cytosol)
   Genes: leuC [BSU28260] and leuD [BSU28250]

11. Ketol-acid reductoisomerase (2,3-dihydroxy-3-methylbutanoate), EC 1.1.1.86, 1.1.1.383
   (R)-2,3-Dihydroxy-3-methylbutanoate + NADP+ <-> (S)-2-Acetolactate + H+ + NADPH  (cytosol)
   Genes: ilvC [BSU28290]

12. L-threonine deaminase, EC 4.3.1.19
   L-Threonine -> 2-Oxobutanoate + Ammonium  (cytosol)
   Genes: ilvA [BSU21770]

13. 2-aceto-2-hydroxybutanoate synthase, EC 2.2.1.6
   2-Oxobutanoate + H+ + Pyruvate -> (S)-2-Aceto-2-hydroxybutanoate + CO2  (cytosol)
   Genes: alsS [BSU36010] or (ilvB [BSU28310] and ilvH [BSU28300])

14. Ketol-acid reductoisomerase (2-Acetolactate), EC 1.1.1.86
   (S)-2-Aceto-2-hydroxybutanoate + H+ + NADPH <-> (R)-2,3-Dihydroxy-3-methylpentanoate + NADP+  (cytosol)
   Genes: ilvC [BSU28290]

15. Dihydroxy-acid dehydratase (2,3-dihydroxy-3-methylpentanoate), EC 4.2.1.9
   (R)-2,3-Dihydroxy-3-methylpentanoate -> (S)-3-Methyl-2-oxopentanoate + H2O  (cytosol)
   Genes: ilvD [BSU21870]

16. Acetolactate synthase, EC 2.2.1.6
   H+ + 2 Pyruvate -> (S)-2-Acetolactate + CO2  (cytosol)
   Genes: (ilvB [BSU28310] and ilvH [BSU28300]) or alsS [BSU36010]

Genes: ydbM, ldeJ, fadE, ilvD, ilvE, ilvK, leuB, leuA, leuC, leuD, ilvC, ilvA, ilvB, ilvH, alsS